A KEGG organism pathway
Organism: Escherichia coli O17:K52:H18 UMN026 (ExPEC) (Prokaryotes > Bacteria > Enterobacteria > Escherichia)
Projected from a reference pathway through KEGG orthologs, so not all of it need apply to this organism.

## Genes
  holE (ECUMN_2137): DNA polymerase III, theta subunit [K02345; EC 2.7.7.7]
  dnaQ (ECUMN_0212): DNA polymerase III epsilon subunit [K02342; EC 2.7.7.7]
  dnaE (ECUMN_0181): DNA polymerase III alpha subunit [K02337; EC 2.7.7.7]
  dnaX (ECUMN_0509): DNA polymerase III/DNA elongation factor III, tau and gamma subunits [K02343; EC 2.7.7.7]
  holB (ECUMN_1276): DNA polymerase III, delta prime subunit [K02341; EC 2.7.7.7]
  holA (ECUMN_0734): DNA polymerase III, delta subunit [K02340; EC 2.7.7.7]
  holD (ECUMN_4995): DNA polymerase III, psi subunit [K02344; EC 2.7.7.7]
  holC (ECUMN_4791): DNA polymerase III, chi subunit [K02339; EC 2.7.7.7]
  dnaN (ECUMN_4232): DNA polymerase III, beta subunit [K02338; EC 2.7.7.7]
  dnaB (ECUMN_4586): replicative DNA helicase [K02314; EC 5.6.2.3]
  dnaG (ECUMN_3550): DNA primase [K02316; EC 2.7.7.101]
  ssb (ECUMN_4595): Single-stranded DNA-binding protein [K03111]
  ssb (ECUMN_p10125): Single-stranded DNA-binding protei [K03111]
  rnhA (ECUMN_0211): ribonuclease HI, degrades RNA of DNA-RNA hybrids [K03469; EC 3.1.26.4]
  rnhB (ECUMN_0180): ribonuclease HII, degrades RNA of DNA-RNA hybrids [K03470; EC 3.1.26.4]
  polA (ECUMN_4387): fused DNA polymerase I 5'->3' exonuclease; 3'->5' polymerase; 3'->5' exonuclease [K02335; EC 2.7.7.7]
  ligA (ECUMN_2733): DNA ligase, NAD(+)-dependent [K01972; EC 6.5.1.2]
  ligB (ECUMN_4162): DNA ligase, NAD(+)-dependent [K01972; EC 6.5.1.2]

This pathway is DNA replication - Escherichia coli O17:K52:H18 UMN026 (ExPEC).
KEGG pathway eum03030
Class: Genetic Information Processing > Replication and repair

A complex network of interacting proteins and enzymes is required for DNA replication. Generally, DNA replication follows a multistep enzymatic pathway. At the DNA replication fork, a DNA helicase (DnaB or MCM complex) precedes the DNA synthetic machinery and unwinds the duplex parental DNA in cooperation with the SSB or RPA. On the leading strand, replication occurs continuously in a 5 to 3 direction, whereas on the lagging strand, DNA replication occurs discontinuously by synthesis and joining of short Okazaki fragments. In prokaryotes, the leading strand replication apparatus consists of a DNA polymerase (pol III core), a sliding clamp (beta), and a clamp loader (gamma delta complex). The DNA primase (DnaG) is needed to form RNA primers. Normally, during replication of the lagging-strand DNA template, an RNA primer is removed either by an RNase H or by the 5 to 3 exonuclease activity of DNA pol I, and the DNA ligase joins the Okazaki fragments. In eukaryotes, three DNA polymerases (alpha, delta, and epsilon) have been identified. DNA primase forms a permanent complex with DNA polymerase alpha. PCNA and RFC function as a clamp and a clamp loader. FEN 1 and RNase H1 remove the RNA from the Okazaki fragments and DNA ligase I joins the DNA.
